De Novo Triacylglycerol Biosynthesis TG(a-21:0/i-17:0/21:0) (PW164519)

Organism: Bos taurus
Category: Metabolic
Propagated by homology from PW039446

Description:
A triglyceride (TG, triacylglycerol, TAG, or triacylglyceride) is an ester derived from glycerol and three fatty acids. Triglycerides are the main constituents of body fat in humans and other animals, as well as vegetable fat. They are also present in the blood to enable the bidirectional transference of adipose fat and blood glucose from the liver, and are a major component of human skin oils. (Wikipedia) De novo biosynthesis of triglycerides is also known as the phosphatidic acid pathway, and it is mainly associated with the liver and adipose tissue. All membrane-localized enzymes are coloured dark green in the image. First, dihydroxyacetone phosphate (or glycerone phosphate) from glycolysis is used by the cytosolic enzyme glycerol-3-phosphate dehydrogenase [NAD(+)] to synthesize sn-glycerol 3-phosphate. Second, the mitochondrial outer membrane enzyme glycerol-3-phosphate acyltransferase esterifies an acyl-group to the sn-1 position of sn-glycerol 3-phosphate to form 1-acyl-sn-glycerol 3-phosphate (lysophosphatidic acid or LPA). The next three steps are localized to the endoplasmic reticulum membrane. The enzyme 1-acyl-sn-glycerol-3-phosphate acyltransferase converts LPA into phosphatidic acid (1,2-diacyl-sn-glycerol 3-phosphate) by esterifying an acyl-group to the sn-2 position of the glycerol backbone. Next, magnesium-dependent phosphatidate phosphatase catalyzes the conversion of phosphatidic acid into diacylglycerol. Last, the enzyme diacylglycerol O-acyltransferase synthesizes triacylglycerol from diacylglycerol and a fatty acyl-CoA.

Proteins:
Glycerol-3-phosphate dehydrogenase [NAD(+)], cytoplasmic (GPD1, Q5EA88)

Metabolites:
Anteisoheneicosanoyl-CoA; Coenzyme A; DG(a-21:0/i-17:0/0:0); Dihydroxyacetone phosphate; Glycerol 3-phosphate; Heneicosanoyl-CoA; Hydrogen Ion; Isoheptadecanoyl-CoA; LysoPA(a-21:0/0:0); NAD; NADH; PA(a-21:0/i-17:0); Phosphate; TG(a-21:0/i-17:0/21:0); Water

Reactions among these elements:
1. Dihydroxyacetone phosphate + NADH => Glycerol 3-phosphate + NAD; catalyst: Glycerol-3-phosphate dehydrogenase [NAD(+)], cytoplasmic (GPD1)
2. Anteisoheneicosanoyl-CoA + Glycerol 3-phosphate => Coenzyme A + LysoPA(a-21:0/0:0); catalyst: Glycerol-3-phosphate acyltransferase (GNPAT)
3. LysoPA(a-21:0/0:0) + Isoheptadecanoyl-CoA => Coenzyme A + PA(a-21:0/i-17:0); catalyst: 1-Acyl-sn-glycerol-3-phosphate acyltransferase (AGPAT1)
4. PA(a-21:0/i-17:0) + Water => DG(a-21:0/i-17:0/0:0) + Phosphate; catalyst: Phosphatidate phosphatase
5. DG(a-21:0/i-17:0/0:0) + Heneicosanoyl-CoA => TG(a-21:0/i-17:0/21:0) + Coenzyme A; catalyst: Diacylglycerol O-acyltransferase